AGORA2 Enterococcus faecium 1230933: Sphingolipid metabolism
Organism: Enterococcus faecium 1230933
6 reactions and 9 genes.

- N-Acetyl-D-galactosaminyl-1,4-beta-N-acetylneuraminyl-2,3-alpha-D- galactosyl-1,4-beta-D-glucosylceramide + H2O <=> N-acetylneuraminate + GA2 in the cytosol. N-Acetyl-D-galactosaminyl-(N-acetylneuraminyl)-D-galactosyl-D-glucosylceramide Hydrolase, encoded by EFPG_RS00230 or EFPG_RS13865 or EFPG_RS06525 or WP_002296776.1 or EFPG_RS05135 or EFPG_RS10725 or WP_002287583.1.
- beta-D-Galactosyl-1,4-beta-D-glucosylceramide + N-acetylneuraminate <=> alpha-N-acetylneuraminosyl-(2->3)-beta-D-galactosyl-(1->4)-beta-D-glucosylceramide(1-) + H2O in the cytosol. (N-Acetylneuraminyl)-D-galactosyl-D-glucosylceramide hydrolase, encoded by EFPG_RS05135 or EFPG_RS10725 or WP_002287583.1 or WP_002296776.1 or EFPG_RS06525 or EFPG_RS13865 or EFPG_RS00230.
- beta-D-Galactosyl-1,4-beta-D-glucosylceramide + H2O <=> D-Galactose + D-glucosyl-N-acylsphingosine in the cytosol. beta-D-Galactosyl-1,4-beta-D-glucosylceramide galactohydrolase, encoded by E6A31_RS07475 [WP_002289516.1].
- beta-D-Galactosyl-1,4-beta-D-glucosylceramide + H2O <=> beta D-Galactose + D-glucosyl-N-acylsphingosine in the cytosol. beta-D-Galactosyl-1,4-beta-D-glucosylceramide galactohydrolase, encoded by E6A31_RS07475 [WP_002289516.1].
- N-acetylneuraminosyl-D-galactosyl-N-acetyl-D-galactosaminyl-(N-acetylneuraminosyl)-D-galactosyl-D-glucosylceramide dianion + H2O => N-acetylneuraminate + ganglioside GM1 in the cytosol. Sialidase, Cytosol (Neu2), encoded by EFPG_RS00230 or EFPG_RS13865 or EFPG_RS06525 or WP_002296776.1 or EFPG_RS10725 or EFPG_RS05135 or WP_002287583.1.
- H+ + Palmitoyl-CoA (n-C16:0CoA) + L-serine => (2S)-1-hydroxy-3-oxooctadecan-2-aminium + CO2 + CoA in the cytosol. Serine C-Palmitoyltransferase (EC 2.3.1.50), encoded by pflB [WP_002289265.1]. KEGG R01281; MetaNetX MNXR104347.